One subsystem of AGORA2 Acinetobacter baumannii AB TG2028, a genome-scale metabolic model of Acinetobacter baumannii AB TG2028, version 2.01: 3 reactions and 2 genes.

reaction | equation | compartment | EC | gene rule | PMID
Guanine Phosphoribosyltransferase | Guanine + 5-Phospho-alpha-D-ribose 1-diphosphate => GMP + Diphosphate | cytosol | 2.4.2.22, 2.4.2.7, 2.4.2.8 | B775_RS0112135 | -
Hypoxanthine Phosphoribosyltransferase (Hypoxanthine) | Hypoxanthine + 5-Phospho-alpha-D-ribose 1-diphosphate => IMP + Diphosphate | cytosol | 2.4.2.8 | B775_RS0112135 | -
uracil phosphoribosyltransferase | 5-Phospho-alpha-D-ribose 1-diphosphate + uracil => Diphosphate + UMP | cytosol | 2.4.2.9 | B775_RS0105100 and unknown gene | -

Subsystem: Nucleotide salvage pathway